AGORA2 Cellulomonas massiliensis JC225: Pentose and glucuronate interconversions
Organism: Cellulomonas massiliensis JC225
4 reactions and 5 genes.

1. L-arabinitol:NADP oxidoreductase (ABTOXy), EC 1.1.1.21
   L-arabinitol + NADP+ <=> L-arabinose + H+ + NADPH  (cytosol)
   Genes: HGCM_RS03790 or HGCM_RS07110
   MetaNetX MNXR757

2. L-arabinose isomerase (ARAI), EC 5.3.1.4
   L-arabinose <=> L-Ribulose  (cytosol)
   Genes: HGCM_RS00295
   MetaNetX MNXR5440

3. L-ribulose-phosphate 4-epimerase (RBP4E), EC 5.1.3.4
   L-Ribulose 5-phosphate <=> D-xylulose 5-phosphate(2-)  (cytosol)
   Genes: HGCM_RS00300
   MetaNetX MNXR4588

4. xylose isomerase (XYLI1), EC 5.3.1.5
   aldehydo-D-xylose <=> D-xylulose  (cytosol)
   Genes: HGCM_RS06075
   MetaNetX MNXR93714